Pathway: Amino sugar and nucleotide sugar metabolism - Streptococcus pyogenes M1 476 (serotype M1)
KEGG pathway spym00520
Organism: Streptococcus pyogenes M1 476 (serotype M1) (Prokaryotes > Bacteria > Bacilli > Streptococcus)
The steps and any description are KEGG's general ones. This genome's genes are matched to them by orthology.
Only part of this genome's gene assignments is listed here.
Class: Metabolism > Glycan biosynthesis and metabolism

UDP-MurNAc biosynthesis, Fru-6P => UDP-MurNAc (module M00995, complete in this genome)
1) D-Fructose 6-phosphate => D-Glucosamine 6-phosphate. L-Glutamine + D-Fructose 6-phosphate <=> L-Glutamate + D-Glucosamine 6-phosphate (R00768, EC 2.6.1.16). Catalysed by glutamine---fructose-6-phosphate transaminase (isomerizing): glmS (M1GAS476_1041).
2) D-Glucosamine 6-phosphate <=> alpha-D-Glucosamine 1-phosphate. alpha-D-Glucosamine 1-phosphate <=> D-Glucosamine 6-phosphate (R02060, EC 5.4.2.10). Catalysed by phosphoglucosamine mutase: glmM (M1GAS476_0825).
3) alpha-D-Glucosamine 1-phosphate => N-Acetyl-alpha-D-glucosamine 1-phosphate. Acetyl-CoA + alpha-D-Glucosamine 1-phosphate <=> CoA + N-Acetyl-alpha-D-glucosamine 1-phosphate (R05332, EC 2.3.1.157). Catalysed by bifunctional UDP-N-acetylglucosamine pyrophosphorylase / glucosamine-1-phosphate N-acetyltransferase: glmU (M1GAS476_0426).
4) N-Acetyl-alpha-D-glucosamine 1-phosphate => UDP-N-acetyl-alpha-D-glucosamine. UTP + N-Acetyl-alpha-D-glucosamine 1-phosphate <=> Diphosphate + UDP-N-acetyl-alpha-D-glucosamine (R00416, EC 2.7.7.23). Catalysed by bifunctional UDP-N-acetylglucosamine pyrophosphorylase / glucosamine-1-phosphate N-acetyltransferase: glmU.
5) UDP-N-acetyl-alpha-D-glucosamine => UDP-N-acetyl-3-(1-carboxyvinyl)-D-glucosamine. Phosphoenolpyruvate + UDP-N-acetyl-alpha-D-glucosamine <=> UDP-N-acetyl-3-(1-carboxyvinyl)-D-glucosamine + Orthophosphate (R00660, EC 2.5.1.7). Catalysed by UDP-N-acetylglucosamine 1-carboxyvinyltransferase: murA (M1GAS476_0641), murZ (M1GAS476_1169).
6) UDP-N-acetyl-3-(1-carboxyvinyl)-D-glucosamine => UDP-N-acetylmuramate. UDP-N-acetylmuramate + NAD+ <=> UDP-N-acetyl-3-(1-carboxyvinyl)-D-glucosamine + NADH + H+ (R03191, EC 1.3.1.98). Catalysed by UDP-N-acetylmuramate dehydrogenase: murB (M1GAS476_0881). Alternatively: UDP-N-acetylmuramate + NADP+ <=> UDP-N-acetyl-3-(1-carboxyvinyl)-D-glucosamine + NADPH + H+ (R03192, EC 1.3.1.98). Catalysed by UDP-N-acetylmuramate dehydrogenase: murB.

UDP-Glc biosynthesis, Glc => UDP-Glc (module M00549, complete in this genome)
1) alpha-D-Glucose => alpha-D-Glucose 6-phosphate. ATP + alpha-D-Glucose <=> ADP + alpha-D-Glucose 6-phosphate (R01786, EC 2.7.1.2). Catalysed by glucokinase: glcK (M1GAS476_1323).
2) alpha-D-Glucose 6-phosphate <=> D-Glucose 1-phosphate. D-Glucose 1-phosphate <=> alpha-D-Glucose 6-phosphate (R00959, EC 5.4.2.2). Catalysed by phosphoglucomutase: pgmA (M1GAS476_0996), M1GAS476_1298.
3) D-Glucose 1-phosphate <=> UDP-glucose. UTP + D-Glucose 1-phosphate <=> Diphosphate + UDP-glucose (R00289, EC 2.7.7.9). Catalysed by UTP--glucose-1-phosphate uridylyltransferase: hasC.2 (M1GAS476_1762), hasC (M1GAS476_1905).

Further reactions
  UDP-glucose => UDP-glucuronate. UDP-glucose + H2O + 2 NAD+ <=> UDP-glucuronate + 2 NADH + 2 H+ (R00286, EC 1.1.1.22). Catalysed by UDPglucose 6-dehydrogenase: M1GAS476_0508, hasB (M1GAS476_1902).
  D-Fructose 6-phosphate <=> D-Mannose 6-phosphate. D-Mannose 6-phosphate <=> D-Fructose 6-phosphate (R00772, EC 5.3.1.8). Catalysed by mannose-6-phosphate isomerase: pmi (M1GAS476_1616).
  D-Glucosamine 6-phosphate => D-Fructose 6-phosphate. D-Glucosamine 6-phosphate + H2O <=> D-Fructose 6-phosphate + Ammonia (R00765, EC 3.5.99.6). Catalysed by glucosamine-6-phosphate deaminase: nagB (M1GAS476_1202).
  N-Acetyl-D-mannosamine 6-phosphate <=> N-Acetyl-D-glucosamine 6-phosphate. N-Acetyl-D-glucosamine 6-phosphate <=> N-Acetyl-D-mannosamine 6-phosphate (R02087, EC 5.1.3.9). Catalysed by N-acylglucosamine-6-phosphate 2-epimerase: M1GAS476_1744.
  N-Acetyl-D-glucosamine 6-phosphate => D-Glucosamine 6-phosphate. N-Acetyl-D-glucosamine 6-phosphate + H2O <=> D-Glucosamine 6-phosphate + Acetate (R02059, EC 3.5.1.25). Catalysed by N-acetylglucosamine-6-phosphate deacetylase: nagA (M1GAS476_1466).
  alpha-D-Glucose 6-phosphate <=> beta-D-Fructose 6-phosphate (R02740, EC 5.3.1.9). Catalysed by glucose-6-phosphate isomerase: pgi (M1GAS476_0221).
  alpha-D-Glucose 6-phosphate <=> D-Fructose 6-phosphate (R13199, EC 5.3.1.9). Catalysed by glucose-6-phosphate isomerase: pgi.
  D-Glucose 1-phosphate => dTDP-glucose. dTTP + D-Glucose 1-phosphate <=> Diphosphate + dTDP-glucose (R02328, EC 2.7.7.24). Catalysed by glucose-1-phosphate thymidylyltransferase: cpsFO (M1GAS476_0799).
  D-Mannose => D-Mannose 6-phosphate. Protein N(pi)-phospho-L-histidine + D-Mannose <=> Protein histidine + D-Mannose 6-phosphate (R02630, EC 2.7.1.191). Catalysed by mannose PTS system EIIA component: M1GAS476_0839; mannose PTS system EIIAB component: manL (M1GAS476_1558); mannose PTS system EIIC component: manM (M1GAS476_1559); mannose PTS system EIID component: ptsD (M1GAS476_0843), manN (M1GAS476_1560).
  D-Fructose => D-Fructose 6-phosphate. ATP + D-Fructose <=> ADP + D-Fructose 6-phosphate (R00760, EC 2.7.1.4). Catalysed by fructokinase: scrK (M1GAS476_1617).
  N-Acetyl-D-galactosamine => N-Acetyl-D-galactosamine 6-phosphate. N-Acetyl-D-galactosamine + Protein N(pi)-phospho-L-histidine <=> N-Acetyl-D-galactosamine 6-phosphate + Protein histidine (R08366, EC 2.7.1.-). Catalysed by N-acetylgalactosamine PTS system EIIB component: agaV (M1GAS476_0575); N-acetylgalactosamine PTS system EIID component: agaD (M1GAS476_0573).

Modules complete in this genome
  UDP-Glc biosynthesis, Glc => UDP-Glc (M00549)
  UDP-GlcNAc biosynthesis, prokaryotes, Fru-6P => UDP-GlcNAc (M00909)
  UDP-MurNAc biosynthesis, Fru-6P => UDP-MurNAc (M00995)
